One subsystem of AGORA2 Escherichia coli O55 H7 str USDA 5905, a genome-scale metabolic model of Escherichia coli O55 H7 str USDA 5905, version 2.01: 15 reactions and 17 genes.

1. 5aizc decarboxylase, EC 4.1.1.21
   5-amino-1-(5-phospho-D-ribosyl)imidazole-4-carboxylate + H+ → 5-amino-1-(5-phospho-D-ribosyl)imidazole + CO2  (cytosol)
   Genes: (L241_RS19045 and L241_RS19050) or L241_RS19050 or L241_RS19045

2. Adenosine Deaminase, EC 3.5.4.4
   Adenosine + H2O + H+ → Inosine + Ammonium  (cytosol)
   Genes: L241_RS20890

3. Purine-Nucleoside Phosphorylase (Inosine), EC 2.4.2.1, 2.4.2.15
   Inosine + phosphate ⇌ Hypoxanthine + alpha-D-Ribose 1-phosphate  (cytosol)
   Genes: L241_RS00905

4. Purine-Nucleoside Phosphorylase (Deoxyinosine), EC 2.4.2.1, 2.4.2.4
   Deoxyinosine + phosphate ⇌ 2-Deoxy-D-ribose 1-phosphate + Hypoxanthine  (cytosol)
   Genes: L241_RS00905

5. Purine-Nucleoside Phosphorylase (Deoxyadenosine), EC 2.4.2.1
   2-deoxyadenosine + phosphate ⇌ 2-Deoxy-D-ribose 1-phosphate + Adenine  (cytosol)
   Genes: L241_RS00905

6. Purine-Nucleoside Phosphorylase (Deoxyguanosine), EC 2.4.2.1, 2.4.2.4
   Deoxyguanosine + phosphate ⇌ 2-Deoxy-D-ribose 1-phosphate + Guanine  (cytosol)
   Genes: L241_RS00905

7. Guanine Deaminase, EC 3.5.4.3
   Guanine + H2O + H+ → Ammonium + Xanthine  (cytosol)
   Genes: L241_RS15545 or L241_RS18190

8. Xanthine phosphoribosyltransferase, reversible, EC 2.4.2.22, 2.4.2.8
   Diphosphate + Xanthosine 5-phosphate ⇌ 5-Phospho-alpha-D-ribose 1-diphosphate + Xanthine  (cytosol)
   Genes: L241_RS00135 or L241_RS14710

9. Xanthine:NAD+ Oxidoreductase, EC 1.17.1.4
   H2O + NAD+ + Xanthine → H+ + NADH + Urate  (cytosol)
   Genes: L241_RS22825 or (L241_RS18105 and L241_RS18115 and L241_RS18110)

10. Purine-Nucleoside Phosphorylase (Guanosine), EC 2.4.2.1, 2.4.2.15
   Guanosine + phosphate ⇌ Guanine + alpha-D-Ribose 1-phosphate  (cytosol)
   Genes: L241_RS00905

11. adenosine hydrolase, EC 3.2.2.8
   Adenosine + H2O → Adenine + D-ribose  (cytosol)
   Genes: L241_RS00650 or L241_RS10585

12. allantoinase, EC 3.5.2.5
   Allantoin + H2O → allantoate + H+  (cytosol)
   Genes: L241_RS19100

13. 5-Nucleotidase (IMP), EC 3.1.3.5, 3.1.3.99
   H2O + IMP → Inosine + phosphate  (cytosol)
   Genes: L241_RS23990

14. ureidoglycolate dehydrogenase, EC 1.1.1.154
   NAD+ + (-)-Ureidoglycolate → H+ + NADH + Oxalureate  (cytosol)
   Genes: L241_RS19075

15. (S)-urdglyc[c]:nad[c]P+ oxidoreductase, EC 1.1.1.154
   NADP+ + (-)-Ureidoglycolate ⇌ H+ + NADPH + Oxalureate  (cytosol)
   Genes: L241_RS19075

Genes: L241_RS19045, L241_RS19050, L241_RS20890, L241_RS00650, L241_RS10585, L241_RS19100, L241_RS15545, L241_RS18190, L241_RS23990, L241_RS00905, L241_RS19075, L241_RS00135, L241_RS14710, L241_RS22825, L241_RS18105, L241_RS18115, L241_RS18110

Subsystem: Purine catabolism